AGORA2 Streptococcus agalactiae SA20 06: Exchange/demand reaction
Organism: Streptococcus agalactiae SA20 06
468 reactions and 109 genes.

- ATP + Water => ADP + proton + hydrogenphosphate in the cytosol. Demand for ATP, Cytosolic, no gene assigned. MetaNetX MNXR892.
- => DNA replication in the cytosol. DNA replication, encoded by unknown gene and Streptococcus_agalactiae_SA20_06.fna.RAST.CDS.1073 and Streptococcus_agalactiae_SA20_06.fna.RAST.CDS.880 and Streptococcus_agalactiae_SA20_06.fna.RAST.CDS.1437 and Streptococcus_agalactiae_SA20_06.fna.RAST.CDS.1551 and Streptococcus_agalactiae_SA20_06.fna.RAST.CDS.1415 and Streptococcus_agalactiae_SA20_06.fna.RAST.CDS.1062 and Streptococcus_agalactiae_SA20_06.fna.RAST.CDS.859 and Streptococcus_agalactiae_SA20_06.fna.RAST.CDS.767 and Streptococcus_agalactiae_SA20_06.fna.RAST.CDS.571 and Streptococcus_agalactiae_SA20_06.fna.RAST.CDS.1462 and Streptococcus_agalactiae_SA20_06.fna.RAST.CDS.1074 and Streptococcus_agalactiae_SA20_06.fna.RAST.CDS.88 and Streptococcus_agalactiae_SA20_06.fna.RAST.CDS.2 and Streptococcus_agalactiae_SA20_06.fna.RAST.CDS.791 and Streptococcus_agalactiae_SA20_06.fna.RAST.CDS.1 and Streptococcus_agalactiae_SA20_06.fna.RAST.CDS.1438 and Streptococcus_agalactiae_SA20_06.fna.RAST.CDS.720 and Streptococcus_agalactiae_SA20_06.fna.RAST.CDS.532 and Streptococcus_agalactiae_SA20_06.fna.RAST.CDS.928 and Streptococcus_agalactiae_SA20_06.fna.RAST.CDS.654 and unknown gene and Streptococcus_agalactiae_SA20_06.fna.RAST.CDS.1279.
- => Protein biosynthesis in the cytosol. Protein biosynthesis, encoded by Streptococcus_agalactiae_SA20_06.fna.RAST.CDS.1869 and Streptococcus_agalactiae_SA20_06.fna.RAST.CDS.1820 and Streptococcus_agalactiae_SA20_06.fna.RAST.CDS.240 and Streptococcus_agalactiae_SA20_06.fna.RAST.CDS.816 and Streptococcus_agalactiae_SA20_06.fna.RAST.CDS.250 and Streptococcus_agalactiae_SA20_06.fna.RAST.CDS.382 and Streptococcus_agalactiae_SA20_06.fna.RAST.CDS.15 and Streptococcus_agalactiae_SA20_06.fna.RAST.CDS.1916 and Streptococcus_agalactiae_SA20_06.fna.RAST.CDS.233 and Streptococcus_agalactiae_SA20_06.fna.RAST.CDS.1506 and Streptococcus_agalactiae_SA20_06.fna.RAST.CDS.1863 and Streptococcus_agalactiae_SA20_06.fna.RAST.CDS.871 and Streptococcus_agalactiae_SA20_06.fna.RAST.CDS.307 and Streptococcus_agalactiae_SA20_06.fna.RAST.CDS.1508 and Streptococcus_agalactiae_SA20_06.fna.RAST.CDS.1552 and Streptococcus_agalactiae_SA20_06.fna.RAST.CDS.1635 and Streptococcus_agalactiae_SA20_06.fna.RAST.CDS.230 and Streptococcus_agalactiae_SA20_06.fna.RAST.CDS.641 and Streptococcus_agalactiae_SA20_06.fna.RAST.CDS.1202 and Streptococcus_agalactiae_SA20_06.fna.RAST.CDS.231 and Streptococcus_agalactiae_SA20_06.fna.RAST.CDS.246 and Streptococcus_agalactiae_SA20_06.fna.RAST.CDS.1281 and Streptococcus_agalactiae_SA20_06.fna.RAST.CDS.457 and Streptococcus_agalactiae_SA20_06.fna.RAST.CDS.814 and Streptococcus_agalactiae_SA20_06.fna.RAST.CDS.39 and Streptococcus_agalactiae_SA20_06.fna.RAST.CDS.1150 and Streptococcus_agalactiae_SA20_06.fna.RAST.CDS.258 and Streptococcus_agalactiae_SA20_06.fna.RAST.CDS.320 and Streptococcus_agalactiae_SA20_06.fna.RAST.CDS.1609 and Streptococcus_agalactiae_SA20_06.fna.RAST.CDS.37 and Streptococcus_agalactiae_SA20_06.fna.RAST.CDS.1227 and Streptococcus_agalactiae_SA20_06.fna.RAST.CDS.1507 and Streptococcus_agalactiae_SA20_06.fna.RAST.CDS.568 and Streptococcus_agalactiae_SA20_06.fna.RAST.CDS.238 and Streptococcus_agalactiae_SA20_06.fna.RAST.CDS.1887 and Streptococcus_agalactiae_SA20_06.fna.RAST.CDS.245 and Streptococcus_agalactiae_SA20_06.fna.RAST.CDS.1212 and Streptococcus_agalactiae_SA20_06.fna.RAST.CDS.89 and Streptococcus_agalactiae_SA20_06.fna.RAST.CDS.239 and Streptococcus_agalactiae_SA20_06.fna.RAST.CDS.366 and Streptococcus_agalactiae_SA20_06.fna.RAST.CDS.683 and Streptococcus_agalactiae_SA20_06.fna.RAST.CDS.1867 and Streptococcus_agalactiae_SA20_06.fna.RAST.CDS.247 and Streptococcus_agalactiae_SA20_06.fna.RAST.CDS.235 and Streptococcus_agalactiae_SA20_06.fna.RAST.CDS.242 and Streptococcus_agalactiae_SA20_06.fna.RAST.CDS.249 and Streptococcus_agalactiae_SA20_06.fna.RAST.CDS.553 and Streptococcus_agalactiae_SA20_06.fna.RAST.CDS.514 and Streptococcus_agalactiae_SA20_06.fna.RAST.CDS.312 and Streptococcus_agalactiae_SA20_06.fna.RAST.CDS.1151 and Streptococcus_agalactiae_SA20_06.fna.RAST.CDS.264 and Streptococcus_agalactiae_SA20_06.fna.RAST.CDS.241 and Streptococcus_agalactiae_SA20_06.fna.RAST.CDS.234 and Streptococcus_agalactiae_SA20_06.fna.RAST.CDS.237 and Streptococcus_agalactiae_SA20_06.fna.RAST.CDS.745 and Streptococcus_agalactiae_SA20_06.fna.RAST.CDS.1676 and Streptococcus_agalactiae_SA20_06.fna.RAST.CDS.1214 and Streptococcus_agalactiae_SA20_06.fna.RAST.CDS.1868 and Streptococcus_agalactiae_SA20_06.fna.RAST.CDS.255 and Streptococcus_agalactiae_SA20_06.fna.RAST.CDS.1550 and Streptococcus_agalactiae_SA20_06.fna.RAST.CDS.562 and Streptococcus_agalactiae_SA20_06.fna.RAST.CDS.254 and Streptococcus_agalactiae_SA20_06.fna.RAST.CDS.1608 and Streptococcus_agalactiae_SA20_06.fna.RAST.CDS.232 and (Streptococcus_agalactiae_SA20_06.fna.RAST.CDS.1593 or Streptococcus_agalactiae_SA20_06.fna.RAST.CDS.244) and Streptococcus_agalactiae_SA20_06.fna.RAST.CDS.1399 and Streptococcus_agalactiae_SA20_06.fna.RAST.CDS.236 and Streptococcus_agalactiae_SA20_06.fna.RAST.CDS.243 and unknown gene and Streptococcus_agalactiae_SA20_06.fna.RAST.CDS.1367 and Streptococcus_agalactiae_SA20_06.fna.RAST.CDS.128 and Streptococcus_agalactiae_SA20_06.fna.RAST.CDS.256 and Streptococcus_agalactiae_SA20_06.fna.RAST.CDS.1870 and Streptococcus_agalactiae_SA20_06.fna.RAST.CDS.1228 and Streptococcus_agalactiae_SA20_06.fna.RAST.CDS.1884 and Streptococcus_agalactiae_SA20_06.fna.RAST.CDS.248 and Streptococcus_agalactiae_SA20_06.fna.RAST.CDS.321.
- => RNA transcription in the cytosol. RNA transcription, encoded by unknown gene and Streptococcus_agalactiae_SA20_06.fna.RAST.CDS.1197 and Streptococcus_agalactiae_SA20_06.fna.RAST.CDS.151 and unknown gene and Streptococcus_agalactiae_SA20_06.fna.RAST.CDS.650 and Streptococcus_agalactiae_SA20_06.fna.RAST.CDS.257 and Streptococcus_agalactiae_SA20_06.fna.RAST.CDS.267 and Streptococcus_agalactiae_SA20_06.fna.RAST.CDS.1278 and Streptococcus_agalactiae_SA20_06.fna.RAST.CDS.653 and Streptococcus_agalactiae_SA20_06.fna.RAST.CDS.266 and Streptococcus_agalactiae_SA20_06.fna.RAST.CDS.180 and Streptococcus_agalactiae_SA20_06.fna.RAST.CDS.1184 and Streptococcus_agalactiae_SA20_06.fna.RAST.CDS.649.
Boundary reactions, cytosol, leaves the system: 5-deoxyribose; 5-Methylthio-D-ribose; glycolaldehyde; Hydroquinone; Sodium; Biotin; 5-Deoxyadenosine; KDO(2)-lipid IV(A) with laurate; teichuronic acid (GlcA + GalNac, 45 repeating unit).
Boundary reactions, cytosol, both ways: 4,5-dihydroxy-2,3-pentanedione; Produced biomass; Peptidoglycan polymer (n-1 subunits); Sulfur.
Boundary reactions, extracellular space, both ways: 1-hydroxy S-ibuprofen; 1-hydroxy S-ibuprofen-glucuronide; 1-OH-midazolam-glucuronide; 1-OH-midazolam; meso-2,6-Diaminoheptanedioate; 2-hydroxy-atorvastatin-acid / ortho-hydroxy-atorvastatin acid; 2-hydroxy-atorvastatin-acyl-glucuronide; 2-hydroxy-atorvastatin-lactone / ortho-hydroxy-atorvastatin lactone; 2-hydroxy-atorvastatin-lactone-glucuronide; 2-hydroxy-S-ibuprofen; 2-hydroxy S-ibuprofen-glucuronide; 2-Hydroxycarbamazepine; 2-Hydroxy Carbamazepine Glucuronide; 2-Hydroxymetronidazole; 2-Hydroxymetronidazole Glucuronide; 3-hydroxy S-ibuprofen; 3-hydroxy S-ibuprofen-glucuronide; 3-methoxy-acetaminophen; 3-Hydroxycarbamazepine; 3-Hydroxy Carbamazepine Glucuronide; 3-Hydroxydesloratadine; 3-Hydroxydesloratadine Glucuronide; 3-Hydroxy N-Desethylamiodarone (3-Hydroxy_MDEA) (M8); 3-Hydroxy N-Desethylamiodarone Glucuronide (3-Hydroxy_MDEA_Glc) (M15); 3-Hydroxymorphinan; 3-Hydroxymorphinan O-Glucuronide; 4-Aminobenzoate; 4-Amino-5-hydroxymethyl-2-methylpyrimidine; 4-Dehydroxytempol; 4-Dehydroxytempol 1-O-Glucuronide; 4-OH-midazolam-glucuronide; 4-Hydroxydiclofenac; 4-Hydroxydiclofenac Glucuronide; 4-Hydroxybenzyl Ketoprofen; 4-Hydroxybenzyl Ketoprofen Glucuronide; 4-Hydroxy Levamisole (M1); 4-Hydroxy Levamisole Glucuronide; 4-Hydroxymethamphetamine; 4-Hydroxymethamphetamine Glucuronide; 4-Hydroxypropanolol; 4-Hydroxypropranolol Glucuronide; 4-Hydroxytriazolam; 4-Hydroxy Triazolam Glucuronide; 4-Hydroxyvoriconazole; 4-Hydroxyvoriconazole Glucuronide; 4-OH-midazolam; 5-Hydroxy-Sulfapyridine; 5-Hydroxy-Sulfapyridine-O-Glucuronide; 5-hydroxy-fluvastatin; 5-hydroxy-fluvastatin-glucuronide; 6-beta-OH-gliclazide; 6-beta-OH-gliclazide-glucuronide; 6-hydroxy-fluvastatin; 6-hydroxy-fluvastatin-glucuronide; 7-beta-OH-gliclazide; 7-beta-OH-gliclazide-glucuronide; 7-hydroxy-Efavirenz; 7-hydroxy-Efavirenz Glucuronide; 8,14-Dihydroxyefavirenz; 8,14-Dihydroxyefavirenz Glucuronide; 8-hydroxy-Efavirenz; 8-hydroxy-Efavirenz Glucuronide; N-Hydroxylated Phenacetin; N-Hydroxylated Phenacetin Glucuronide; R-6-Hydroxywarfarin; R-6-Hydroxywarfarin Glucuronate; R-7-Hydroxywarfarin; R-7-Hydroxy Warfarin Glucuronate; R-8-Hydroxywarfarin; R-8-Hydroxywarfarin Glucuronate; S-4-Hydroxywarfarin; S-4-Hydroxywarfarin Glucuronate; S-6-Hydroxywarfarin; S-6-Hydroxywarfarin Glucuronate; Acetate; Acetyl 4-Aminobenzoylglycine; Acetyl 4-Aminobenzoylglycine Glucuronide; Acetaldehyde; N-acetyl-D-glucosamine; acetaminophen/ paracetamol; Acetaminophen Glucuronide; Acetaminophen glucuronide; N-acetylneuraminate; (R)-Acetoin; Adenine; Adenosylcobalamin; L-alanine; L-alanyl-L-aspartate; L-alanyl-L-glutamine; L-alanyl-L-glutamate; L-alanylglycine; L-alanyl-L-histidine; L-alanyl-L-leucine; L-alanyl-L-threonine; 4-Hydroxyalprazolam; 4-Hydroxyalprazolam Glucuronide; Alpha-Hydroxyalprazolam; Alpha-Hydroxyalprazolam Glucuronide; Desmethylalfentanil (AM14); Desmethylalfentanil Glucuronide (AM14 Glucuronide); AM1c (cyclosporine); AM1c-glucuronide (cyclosporine); N-(4-Hydroxyphenyl)Propanamide (AM5); N-(4-Hydroxyphenyl)Propanamide Glucuronide (AM5 Glucuronide); Desmethylnoralfentanil (AM6); Desmethylnoralfentanil Glucuronide (AM6 Glucuronide); Amiodarone; Carboxylamiodarone (M12); Carboxylamiodarone Glucuronide (M19); Amiodarone Glucuronide (M16); 4-Aminobenzoylglycine; 4-Aminobenzoylglycine Glucuronide; Oxidation Product Of M3 M6; Amantadine M6 Glucuronide; L-arabinose; Arbutin; L-arginine; Arsenobetaine; L-aspartate; atorvastatin-acid; atorvastatin-acyl-glucuronide / G2; atorvastatin-ether-glucuronide -G1; atorvastatin-lactone; atorvastatin-lactone-ether-glucuronide / G3; (Bis-(P-Hydroxyphenyl)-Pyridyl-2-Methane; Bis-(P-Hydroxy-Phenyl)-Pyridyl-2-Methane Glucuronide; BILR 355; BILR M10; BILR M12; BILR M14; BILR M15; BILR M16; BILR M7; Bosentan; Bosentan Glucuronide; Biotin; benzoate; Benzoic Acid Glucuronide; calcium(2+); S-carboxy ibuprofen; S-carboxy ibuprofen glucuronide; Carbamazepine; Carbamazepine Glucuronide; Cadmium; CD6168; CD6168 Glucuronide; cellobiose; L-cysteinylglycine; Chloramphenicol; Chloramphenicol 3-Glucuronide.
Boundary reactions, extracellular space, both ways: Choline; Choline sulfate; Citrate; Chloride; Celecoxib; Carboxycelecoxib; Carboxycelecoxib Glucuronide; Celecoxib Glucuronide; Clopidogrel Carboxylic Acid; Clopidogrel Acyl-Beta-D-Glucuronide; Carbon dioxide; Co2+; L-Carnitine; cerivastatin-M1; cerivastatin-M23; crotonobetaine; Cu2+; cerivastatin-M1-glucuronide; cerivastatin-M23-glucuronide; L-cysteine; Deaminated Amiodarone (M5); Deaminated Amiodarone Glucuronide (M14); Diclofenac; Diclofenac Acyl Glucuronide; Di-N-Desethylamiodarone (DDEA); Di-N-Desethylamiodarone Glucuronide Conjugate (DDEA_Glc); Desmethylastemizole; Desmethylastemozole Glucuronide; Gemcitabine; 2,2-Difluorodeoxyuridine; Diacetyl; Digoxin; Digoxin 16-Glucuronide; Deleobuvir; Deleobuvir Glucuronide; 5-O-Desmethyl Donepezil; 6-O-Desmethyldonepezil; Donepezil Metabolite M11; Donepezil Metabolite M12; Donepezil Metabolite M13; Donepezil Metabolite M14; Donepezil Metabolite M9; Etravarine Dihydroxylated (M4, M5, M6); Etravarine Dihydroxylated Glucuronide; Dihydroxyvoriconazole; Dihydroxyvoriconazole Glucuronide; 2-deoxy-D-ribose; Dextrorphan; Dextrorphan O-Glucuronide; Efavirenz; Efavirenz Glucuronide; Eltrombopag; Eltrombopag Glucuronide (M2); Eltrombopag M3 (Glucuronide Conjugate); Eltrombopag M4 (Glucuronide Conjugate); Estradiol c; 17beta-estradiol 3-glucosiduronic acid; Estriol c; 16-Glucuronide-estriol; Estrone cytosol; estrone 3-glucosiduronic acid; Ethanol; Ezetimibe; Ezetimibe Glucuronide; Fe2+; Fe3+; Ferrichrome; Folate; Formate; D-Fructose; fluvastatin; fluvstatin-glucuronide; des-isopropyl-dihydro-fluvastatin-tetranor; des-isopropyl-dihydro-fluvastatin-tetranor-glucuronide; D-Galactose; galactitol; D-Glucosamine; gamma-butyrobetaine; glycolaldehyde; glucuronide-conjugate of 3-methoxy-acetaminophen; D-glucose; D-glucuronate; L-glutamine; Galantamine; Galantamine Glucuronide; L-glutamate; Glycine; Glycyl-L-asparagine; Glycyl-L-aspartate; glycine betaine; Glycerol; Glycerol 3-phosphate; Gly-Cys; Glycyl-L-glutamine; Glycyl-L-glutamate; Glycylleucine; Glycyl-L-methionine; Glycylphenylalanine; Glycylproline; Glycyl-L-tyrosine; Gemfibrozil; Gemfibrozil 1-O-Beta-Glucuronide; Gemfibrozil M1 (4-Ring Hydroxylated Metabolite); Gemfibrozil M2 (Benzyl Alcohol Metabolite); Gemfibrozil M3 (Benzoic Acid Metabolite); M3 Glucuronide; M2 Glucuronide; M1 Glucuronide; glucuronide-thiomethyl-acetaminophen conjugate; proton; Water; Hydrogen sulfide; L-histidine; Hesperetin; Hesperetin 3,7-Diglucuronide; Hesperetin 3-O-Glucuronide (Aglycone Of Hesperidin); Hesperetin 3-O-Sulfate; Hesperetin 3-O-Glucuronide 7-Sulfate; Hesperetin 7-O-Glucuronide (Aglycone Of Hesperidin); Hesperetin 7-O-Sulfate; Hesperetin 7-O-Glucuronide 3-Sulfate; ibuprofen-S; ibuprofen acyl glucuronide; L-isoleucine; Indomethacin; Indomethacin Glucuronide; Indinavir; Indanyl Glucuronide M1; Isosorbide 5-Mononitrate; Isosorbide 5-Mononitrate 2-Beta-D-Glucuronide; potassium; Ketoprofen (2-(3-Benzoylphenyl)Propionic Acid); Ketoprofen Glucuronide; D-lactate; L-lactate; L-leucine; Losartan-E3174/ losartan-M6; Losartan; Losartan-N1-glucuronide; Losartan-M4 (glucuronide derivative); Losartan-N2-glucuronide / Losartan-M7; L-lysine; Maltose; Maltohexaose; maltotriose; D-Mannose; mannotriose (beta-1,4); Midazolam; Midazolam Glucuronide; Midazolam-Glucuronide.
Boundary reactions, extracellular space, both ways: D-Methionine; L-methionine; L-methionyl-L-alanine; L-methionine-R-sulfoxide; L-Methionine Sulfoxide; magnesium; Misonidazole; Misonidazole Glucuronide; Mn2+; D-Mannitol; Menaquinone 7; Morphine; Morphine 3-Glucuronide; Morphine 6-Glucuronide; Metronidazole; Metronidazole Beta-D-Glucuronide; Sodium; Nicotinate; Ammonium; Nisoldipine (M5); Nisoldipine (M5) Glucuronide; Norverapamil; Norverapamil Glucuronide; O2; octadecanoate (n-C18:0); O-Desmethylepigalantamine; O-Desmethylepigalantamine Glucuronide; O-Desmethylgalantamine; O-Desmethylgalantamine Glucuronide; Etravarine Monohydroxylated (M1, M2, M3); Etravarine Monohydroxylated Glucuronide (M7); P-Hydroxyphenobarbital; Phenobarbital O-Glucuronide; Ornithine; L-phenylalanine; Protoheme; p-hydroxyphenylpropionic acid; 3-(3-Hydroxyphenyl)Propionate Glucuronide; Phenacetin Glucuronide; hydrogenphosphate; (R)-Pantothenate; L-proline; Probenecid; Probenecid Acyl Beta-D-Glucuronide; Prontosil; Prontosil Glucuronide; Propranolol; Propranolol Glucuronide; Paroxetine Mi; Paroxetine Mii; Paroxetine Mii Glucuronide; Paroxetine Mi Glucuronide; Putrescine; pitavastatin; pitavastatin-glucuronide; pullulan (n=1200 repeat units, alpha-1,4 and alph-1,6 bounds); pravastatin; pravastatin glucuronide; R406; Lactam N-Glucuronide Of R406; R529; Glucuronide R529; Regorafenib; regorafenib-N-ß-glucuronide; Repaglinide; Repaglinide Acyl-Beta-D-Glucuronide; D-ribose; Riboflavin; SKF 104557 (N-Despropyl Ropinirole); SKF 104557 Carbamyl Glucuronide; SKF 96990; SKF 96990 Glucuronide; Hydroxy Ropinirole; SKF 89124 Glucuronide; rosuvastatin; rosuvastatin-glucuronide; Salicin; Sb-611855 (Intermediate Of M3); Sb_Y (Intermediate Of M4); D-glucitol; SCH 488128; SCH 57871; SCH 57871 Glucuronide; L-serine; Nw 1689 (N-Dealkylated Safinamide); Nw 1689 Acyl Glucuronide; Sulfathiazole; Sulfathiazole Glucuronide; simvastatin-acyl-glucuronide; 2-Sulfamoylacetylphenol; 2-Sulfamoylacetylphenol Glucuronide; simvastatin dihydroxy acid form; SN-38; SN38 glucuronide; sulfate; Spermidine; Sulfinpyrazone; Sulfinpyrazone Glucuronide; Sulfinpyrazone Sulfone; Sulfinpyrazone Sulfone Glucuronide; Sitagliptin; Sitagliptin M3 (Ether Glucuronide Conjugate Of A Hydroxylated Derivative); Sitagliptin M4 (N-Carbomyl Glucuronide Conjugate); Succinate; Sucrose; N-(2-Methyl-3-Chlorophenyl)-Anthranilic Acid; Troglitazone; Troglitazone Glucuronide; Thiamin; L-threonine; thiomethyl-sulphoxide-conjugate-acetaminophen; Tolfenamic Acid; Tolfenamic Acid 1A; Tolfenamic Acid 1B; Tolfenamic Acid 1X; Tolfenamic Acid 2; Tolfenamic Acid 2A; Tolfenamic Acid 3; Tolfenamic Acid 4; N-(2-Hydroxymethyl-3-Chlorophenyl)-Anthranilic Acid; N-(2-Hydroxymethyl-3-Chloro-4-Hydroxyphenyl)-Anthranilic Acid; N-(2-Formyl-3-Chlorophenyl) Anthranilic Acid; N-(2-Methyl-3- Chloro-4-Hydroxyphenyl)-Anthranilic Acid; Tolfenamic Acid M4A; N-(2-Methyl-3-Chloro-5-Hydroxyphenyl)-Anthranilic Acid; Tolfenamic Acid M5A; Tolfenamic Acid M5B; N-(2-Carboxy-3-Chlorophenyl)-Anthranilic Acid; N-(2-Methyl-3-Chloro-4-Metoxyphenyl)-Anthranilic Acid; Telmisartan; Telmisartan Glucuronide; thiomethyl-conjugate-acetaminophen; Tolcapone; Tolcapone N-Acetyl Amino Metabolite; Tolcapone N-Acetyl Amino Glucuronide; Tolcapone Amine Derivative; Tolcapone Amine Glucuronide; Tolcapone 3-Beta-D-Glucuronide; Tempol 1-O-Glucuronide And 4-O-Glucoside; Tempol 4-O-Glucoside; Tempol 4-O-Glucuronide; Tempol Hydroxylamine; Trehalose; L-tryptophan; thiomethyl-sulphoxide-acetaminophen-glucuronide; L-tyrosine; uracil; Urea; L-valine; Xanthine.
Boundary reactions, extracellular space, both ways: Zinc.